A KEGG organism pathway
Organism: Bartonella sp. A1379B (Prokaryotes > Bacteria > Alphaproteobacteria > Bartonella)
The steps and any description are KEGG's general ones. This genome's genes are matched to them by orthology.

Reactions
- D-Glucose 1-phosphate => UDP-glucose. UTP + D-Glucose 1-phosphate <=> Diphosphate + UDP-glucose (R00289, EC 2.7.7.9). Catalysed by UTP--glucose-1-phosphate uridylyltransferase: BA1379B_001820.
- D-Glucose 1-phosphate <=> D-Glucose 6-phosphate (R08639, EC 5.4.2.2). Catalysed by phosphoglucomutase: BA1379B_010190.
- D-Glucose 6-phosphate <=> D-Fructose 6-phosphate (R00771, EC 5.3.1.9). Catalysed by glucose-6-phosphate isomerase: BA1379B_001200.

This pathway is Starch and sucrose metabolism - Bartonella sp. A1379B.
KEGG pathway bara00500
Class: Metabolism > Carbohydrate metabolism
